One subsystem of AGORA2 Escherichia coli DEC10D, a genome-scale metabolic model of Escherichia coli DEC10D, version 2.01: 18 reactions and 10 genes.

- L-alanyl-L-aspartate + H2O <-> L-alanine + L-aspartate in the cytosol. Hydrolysis of L-alanyl-L-aspartate (EC 3.4.11.23), encoded by (BE96_RS00345 or WP_001018204.1) or BE96_RS26530 or BE96_RS16160 or BE96_RS05705 or BE96_RS01520 or BE96_RS05155 or (WP_000133582.1 or BE96_RS16855) or (BE96_RS05155 or BE96_RS27005).
- L-alanyl-L-glutamine + H2O <-> L-alanine + L-glutamine in the cytosol. Hydrolysis of L-alanyl-L-glutamine (EC 3.4.11.23), encoded by (WP_001018204.1 or BE96_RS00345) or BE96_RS26530 or BE96_RS16160 or BE96_RS05705 or BE96_RS01520 or BE96_RS05155 or (BE96_RS16855 or WP_000133582.1) or (BE96_RS05155 or BE96_RS27005).
- L-alanyl-L-glutamate + H2O <-> L-alanine + L-glutamate in the cytosol. Hydrolysis of L-alanyl-L-glutamate (EC 3.4.11.23), encoded by (BE96_RS00345 or WP_001018204.1) or BE96_RS26530 or BE96_RS16160 or BE96_RS05705 or BE96_RS01520 or BE96_RS05155 or (BE96_RS16855 or WP_000133582.1) or (BE96_RS05155 or BE96_RS27005).
- L-alanylglycine + H2O <-> L-alanine + Glycine in the cytosol. Hydrolysis of L-alanylglycine (EC 3.4.11.23), encoded by (BE96_RS00345 or WP_001018204.1) or BE96_RS26530 or BE96_RS16160 or BE96_RS05705 or BE96_RS01520 or BE96_RS05155 or (BE96_RS16855 or WP_000133582.1) or (BE96_RS27005 or BE96_RS05155).
- L-alanyl-L-histidine + H2O <-> L-alanine + L-histidine in the cytosol. Hydrolysis of L-alanyl-L-histidine (EC 3.4.11.23), encoded by (BE96_RS00345 or WP_001018204.1) or BE96_RS26530 or BE96_RS16160 or BE96_RS05705 or BE96_RS01520 or BE96_RS05155 or (WP_000133582.1 or BE96_RS16855) or (BE96_RS27005 or BE96_RS05155).
- L-alanyl-L-leucine + H2O <-> L-alanine + L-leucine in the cytosol. Hydrolysis of L-alanyl-L-leucine (EC 3.4.11.23), encoded by (WP_001018204.1 or BE96_RS00345) or BE96_RS26530 or BE96_RS16160 or BE96_RS05705 or BE96_RS01520 or BE96_RS05155 or (WP_000133582.1 or BE96_RS16855) or (BE96_RS05155 or BE96_RS27005).
- L-alanyl-L-threonine + H2O <-> L-alanine + L-threonine in the cytosol. Hydrolysis of L-alanyl-L-threonine (EC 3.4.11.23), encoded by (BE96_RS00345 or WP_001018204.1) or BE96_RS26530 or BE96_RS16160 or BE96_RS05705 or BE96_RS01520 or BE96_RS05155 or (BE96_RS16855 or WP_000133582.1) or (BE96_RS27005 or BE96_RS05155).
- H2O + L-methionyl-L-alanine <-> L-alanine + L-methionine in the cytosol. Hydrolysis of L-methionyl-L-alanine (EC 3.4.11.23), encoded by (BE96_RS00345 or WP_001018204.1) or BE96_RS26530 or BE96_RS16160 or BE96_RS05705 or BE96_RS01520 or BE96_RS05155 or (BE96_RS16855 or WP_000133582.1) or (BE96_RS05155 or BE96_RS27005).
- Glycyl-L-methionine + H2O <-> Glycine + L-methionine in the cytosol. Hydrolysis of Glycyl-L-methionine (EC 3.4.11.23), encoded by (WP_001018204.1 or BE96_RS00345) or BE96_RS26530 or BE96_RS16160 or BE96_RS05705 or BE96_RS01520 or BE96_RS05155 or (WP_000133582.1 or BE96_RS16855) or (BE96_RS05155 or BE96_RS27005).
- Glycyl-L-asparagine + H2O <-> L-asparagine + Glycine in the cytosol. Hydrolysis of Glycyl-L-asparagine (EC 3.4.11.23), encoded by (BE96_RS00345 or WP_001018204.1) or BE96_RS26530 or BE96_RS16160 or BE96_RS05705 or BE96_RS01520 or BE96_RS05155 or (BE96_RS16855 or WP_000133582.1) or (BE96_RS05155 or BE96_RS27005).
- Glycyl-L-aspartate + H2O <-> L-aspartate + Glycine in the cytosol. Hydrolysis of Glycyl-L-aspartate (EC 3.4.11.23), encoded by (BE96_RS00345 or WP_001018204.1) or BE96_RS26530 or BE96_RS16160 or BE96_RS05705 or BE96_RS01520 or BE96_RS05155 or (BE96_RS16855 or WP_000133582.1) or (BE96_RS05155 or BE96_RS27005).
- Glycyl-L-glutamine + H2O <-> L-glutamine + Glycine in the cytosol. Hydrolysis of Glycyl-L-glutamine (EC 3.4.11.23), encoded by (WP_001018204.1 or BE96_RS00345) or BE96_RS26530 or BE96_RS16160 or BE96_RS05705 or BE96_RS01520 or BE96_RS05155 or (BE96_RS16855 or WP_000133582.1) or (BE96_RS27005 or BE96_RS05155).
- Glycyl-L-glutamate + H2O <-> L-glutamate + Glycine in the cytosol. Hydrolysis of Glycyl-L-glutamate (EC 3.4.11.23), encoded by (WP_001018204.1 or BE96_RS00345) or BE96_RS26530 or BE96_RS16160 or BE96_RS05705 or BE96_RS01520 or BE96_RS05155 or (WP_000133582.1 or BE96_RS16855) or (BE96_RS27005 or BE96_RS05155).
- Glycylleucine + H2O <-> Glycine + L-leucine in the cytosol. Hydrolysis of Glycylleucine (EC 3.4.11.2), encoded by (WP_001018204.1 or BE96_RS00345) or BE96_RS26530 or BE96_RS16160 or BE96_RS05705 or BE96_RS01520 or BE96_RS05155 or (BE96_RS16855 or WP_000133582.1) or (BE96_RS05155 or BE96_RS27005).
- Glycylphenylalanine + H2O <-> Glycine + L-phenylalanine in the cytosol. Hydrolysis of Glycylphenylalanine (EC 3.4.11.2), encoded by (BE96_RS00345 or WP_001018204.1) or BE96_RS26530 or BE96_RS16160 or BE96_RS05705 or BE96_RS01520 or BE96_RS05155 or (BE96_RS16855 or WP_000133582.1) or (BE96_RS05155 or BE96_RS27005).
- Glycylproline + H2O <-> Glycine + L-proline in the cytosol. Hydrolysis of Prolylglycine (EC 3.4.13.18), encoded by (WP_001018204.1 or BE96_RS00345) or BE96_RS26530 or BE96_RS16160 or BE96_RS05705 or BE96_RS01520 or BE96_RS05155 or (BE96_RS16855 or WP_000133582.1) or (BE96_RS05155 or BE96_RS27005).
- Glycyl-L-tyrosine + H2O <-> Glycine + L-tyrosine in the cytosol. Hydrolysis of Glycyl-L-tyrosine (EC 3.4.11.23), encoded by (WP_001018204.1 or BE96_RS00345) or BE96_RS26530 or BE96_RS16160 or BE96_RS05705 or BE96_RS01520 or BE96_RS05155 or (WP_000133582.1 or BE96_RS16855) or (BE96_RS27005 or BE96_RS05155).
- Gly-Cys + H2O -> L-cysteine + Glycine in the cytosol. Gly-Cys aminopeptidase, encoded by (WP_001018204.1 or BE96_RS00345) or BE96_RS26530 or BE96_RS16160 or BE96_RS05705 or BE96_RS01520 or BE96_RS05155 or (BE96_RS16855 or WP_000133582.1) or (BE96_RS27005 or BE96_RS05155).

Subsystem: Peptide metabolism